638617.0 (lanl/friendlyNets): Fatty acid biosynthesis
Organism: Bifidobacterium bohemicum
24 reactions and 4 genes.
The model file names no subsystems; reactions are grouped by the subsystem or pathway that their identifiers have in BiGG, VMH, KEGG or MetaCyc, so a group may be only a fragment of its pathway.

1. Butyryl-[acyl-carrier protein]:malonyl-CoA C-acyltransferase(decarboxylating, oxoacyl- and enoyl-reducing and thioester-hydrolysing), EC 1.3.1.10
   NADPH + But-2-enoyl-[acyl-carrier protein] + 2 H+ => NADP + Butyryl-ACP  (cytosol)
   Genes: SCB93719.1

2. butyryl-[acyl-carrier protein]:malonyl-[acyl-carrier-protein] C-acyltransferase (decarboxylating), EC 2.3.1.179, 2.3.1.180, 2.3.1.41
   Malonyl-acyl-carrierprotein- + Butyryl-ACP => 3-Oxohexanoyl-[acp] + CO2 + ACP  (cytosol)
   Genes: SCB93719.1

3. (3R)-3-Hydroxyhexanoyl-[acyl-carrier-protein]:NADP+ oxidoreductase, EC 1.1.1.100, 2.3.1.85, 2.3.1.86
   D-3-Hydroxyhexanoyl-[acp] + NADP <=> NADPH + 3-Oxohexanoyl-[acp]  (cytosol)
   Genes: SCB93719.1

4. acetyl-CoA:[acyl-carrier-protein] S-acetyltransferase, EC 2.3.1.179, 2.3.1.180, 2.3.1.38
   Acetyl-CoA + ACP <=> CoA + Acetyl-ACP  (cytosol)
   Genes: SCB93719.1

5. Acyl-[acyl-carrier-protein]:malonyl-[acyl-carrier-protein] C-acyltransferase (decarboxylating), EC 2.3.1.179, 2.3.1.180, 2.3.1.41
   Acetyl-ACP + Malonyl-acyl-carrierprotein- => Acetoacetyl-ACP + CO2 + ACP  (cytosol)
   Genes: SCB93719.1

6. (3R)-3-Hydroxybutanoyl-[acyl-carrier protein]:NADP+ oxidoreductase, EC 1.1.1.100, 2.3.1.85, 2.3.1.86
   (R)-3-Hydroxybutanoyl-[acyl-carrier protein] + NADP <=> NADPH + Acetoacetyl-ACP  (cytosol)
   Genes: SCB93719.1

7. Tetradecanoyl-[acyl-carrier protein]:malonyl-CoA C-acyltransferase(decarboxylating, oxoacyl- and enoyl-reducing and thioester-hydrolysing), EC 1.3.1.10, 2.3.1.85
   (2E)-Tetradecenoyl-[acp] + NADPH + 2 H+ => NADP + Myristoyl-ACP  (cytosol)
   Genes: SCB93719.1

8. Tetradecanoyl-[acyl-carrier protein]:malonyl-[acyl-carrier-protein] C-acyltransferase (decarboxylating), EC 2.3.1.179, 2.3.1.180, 2.3.1.41
   Myristoyl-ACP + Malonyl-acyl-carrierprotein- => CO2 + 3-oxohexadecanoyl-acp + ACP  (cytosol)
   Genes: SCB93719.1

9. (3R)-3-Hydroxypalmitoyl-[acyl-carrier-protein]:NADP+ oxidoreductase, EC 1.1.1.100, 2.3.1.85, 2.3.1.86
   R-3-hydroxypalmitoyl-acyl-carrierprotein- + NADP <=> 3-oxohexadecanoyl-acp + NADPH  (cytosol)
   Genes: SCB93719.1

10. (3R)-3-Hydroxydodecanoyl-[acyl-carrier-protein]:NADP+ oxidoreductase, EC 1.1.1.100, 2.3.1.85, 2.3.1.86
   D-3-Hydroxydodecanoyl-[acp] + NADP <=> NADPH + 3-oxododecanoyl-acp  (cytosol)
   Genes: SCB93719.1

11. Decanoyl-[acyl-carrier protein]:malonyl-CoA C-acyltransferase(decarboxylating, oxoacyl- and enoyl-reducing and thioester-hydrolysing), EC 1.3.1.10, 2.3.1.85
   (2E)-Decenoyl-[acp] + NADPH + 2 H+ => NADP + Decanoyl-ACP  (cytosol)
   Genes: SCB93719.1

12. Decanoyl-[acyl-carrier protein]:malonyl-[acyl-carrier-protein] C-acyltransferase (decarboxylating), EC 2.3.1.179, 2.3.1.180, 2.3.1.41
   Decanoyl-ACP + Malonyl-acyl-carrierprotein- => 3-oxododecanoyl-acp + CO2 + ACP  (cytosol)
   Genes: SCB93719.1

13. (3R)-3-Hydroxydecanoyl-[acyl-carrier-protein]:NADP+ oxidoreductase, EC 1.1.1.100, 2.3.1.85, 2.3.1.86
   (R)-3-Hydroxydecanoyl-[acyl-carrier protein] + NADP <=> 3-oxodecanoyl-acp + NADPH + H+  (cytosol)
   Genes: SCB93719.1

14. Hexanoyl-[acyl-carrier protein]:oxoacyl- and enoyl-reducing and thioester-hydrolysing), EC 1.3.1.10, 1.3.1.39, 2.3.1.85
   (2E)-Hexenoyl-[acp] + NADPH + H+ => NADP + Hexanoyl-ACP  (cytosol)
   Genes: SCB93719.1

15. hexanoyl-[acyl-carrier protein]:malonyl-[acyl-carrier-protein] C-acyltransferase (decarboxylating), EC 2.3.1.179, 2.3.1.180, 2.3.1.41
   Hexanoyl-ACP + H+ + Malonyl-acyl-carrierprotein- => 3-oxooctanoyl-acp + CO2 + ACP  (cytosol)
   Genes: SCB93719.1

16. (3R)-3-Hydroxyoctanoyl-[acyl-carrier-protein]:NADP+ oxidoreductase, EC 1.1.1.100, 2.3.1.85, 2.3.1.86
   (R)-3-Hydroxyoctanoyl-[acyl-carrier protein] + NADP <=> NADPH + H+ + 3-oxooctanoyl-acp  (cytosol)
   Genes: SCB93719.1

17. Palmitate:CoA ligase (AMP-forming), EC 6.2.1.3
   ATP + CoA + Palmitate => Palmitoyl-CoA + PPi + AMP + H+  (cytosol)
   Genes: SCB76301.1 or SCB80552.1

18. (3R)-3-Hydroxytetradecanoyl-[acyl-carrier-protein]:NADP+ oxidoreductase, EC 1.1.1.100, 2.3.1.85, 2.3.1.86
   HMA + NADP <=> NADPH + 3-oxotetradecanoyl-acp  (cytosol)
   Genes: SCB93719.1

19. Hexadecanoyl-[acyl-carrier protein:malonyl-CoA C-acyltransferase(decarboxylating, oxoacyl- and enoyl-reducing and thioester-hydrolysing), EC 1.3.1.10, 2.3.1.85
   (2E)-Hexadecenoyl-[acp] + NADPH + H+ => NADP + hexadecanoyl-acp  (cytosol)
   Genes: SCB93719.1

20. Acetyl-CoA:carbon-dioxide ligase (ADP-forming), EC 6.4.1.2
   ATP + Acetyl-CoA + H2CO3 => ADP + Phosphate + H+ + Malonyl-CoA  (cytosol)
   Genes: SCB93684.1 or SCB93684.1

21. Dodecanoyl-[acyl-carrier protein]: malonyl-CoA C-acyltransferase(decarboxylating, oxoacyl- and enoyl-reducing and thioester-hydrolysing), EC 1.3.1.10, 1.3.1.39, 2.3.1.85
   (2E)-Dodecenoyl-[acp] + NADPH + 2 H+ => NADP + Dodecanoyl-ACP  (cytosol)
   Genes: SCB93719.1

22. dodecanoyl-[acyl-carrier-protein]:malonyl-[acyl-carrier-protein] C-acyltransferase (decarboxylating), EC 2.3.1.179, 2.3.1.180, 2.3.1.41
   Dodecanoyl-ACP + Malonyl-acyl-carrierprotein- => 3-oxotetradecanoyl-acp + CO2 + ACP  (cytosol)
   Genes: SCB93719.1

23. Octanoyl-[acyl-carrier protein]:malonyl-CoA C-acyltransferase(decarboxylating, oxoacyl- and enoyl-reducing and thioester-hydrolysing), EC 1.3.1.10, 1.3.1.39, 2.3.1.85
   (2E)-Octenoyl-[acp] + NADPH + H+ => Octanoyl-ACP + NADP  (cytosol)
   Genes: SCB93719.1

24. Octanoyl-[acyl-carrier protein]:malonyl-[acyl-carrier-protein] C-acyltransferase (decarboxylating), EC 2.3.1.179, 2.3.1.180, 2.3.1.41
   Octanoyl-ACP + Malonyl-acyl-carrierprotein- => CO2 + 3-oxodecanoyl-acp + ACP  (cytosol)
   Genes: SCB93719.1

Genes: SCB93719.1, SCB76301.1, SCB80552.1, SCB93684.1